Tyrosine metabolism in Escherichia coli P0298942 14
Subsystem of AGORA2 Escherichia coli P0298942 14, a genome-scale metabolic model of Escherichia coli P0298942 14, version 2.01. It holds 16 reactions and 16 genes.

- 3-Hydroxyphenylacetate + H+ + NADH + O2 -> (3,4-dihydroxyphenyl)acetate + H2O + NAD+ in the cytosol. 3-Hydroxyphenylacetate,NADH:oxygen oxidoreductase (3-hydroxylating) (EC 1.14.13.3), encoded by ECP029894214_RS00440.
- (3,4-dihydroxyphenyl)acetate + O2 -> 5-Carboxymethyl-2-hydroxymuconate semialdehyde + H+ in the cytosol. 3,4-dihydroxyphenylacetate 2,3-dioxygenase (EC 1.13.11.15), encoded by ECP029894214_RS00410.
- 5-Carboxymethyl-2-hydroxymuconate semialdehyde + H2O + NAD+ -> 5-Carboxymethyl-2-hydroxymuconate + 2 H+ + NADH in the cytosol. 4 carboxy 2 hydroxymuconate 6 semialdehyde dehydrogenase (EC 1.1.1.312), encoded by ECP029894214_RS00405.
- 5-Carboxymethyl-2-hydroxymuconate <-> 5-Carboxy-2-oxohept-3-enedioate in the cytosol. 5 carboxymethyl 2 hydroxymuconate delta isomerase (EC 5.3.3.10), encoded by ECP029894214_RS00415.
- 5-Carboxy-2-oxohept-3-enedioate + H+ -> 2-Hydroxyhepta-2-4-dienedioate + CO2 in the cytosol. 5 carboxy 2 oxohept 3 enedioate decarboxylation (EC 4.1.1.68), encoded by ECP029894214_RS00400.
- 2-Hydroxyhepta-2-4-dienedioate <-> 2-Oxohept-3-ene-1,7-dioate in the cytosol. 2-hydroxyhepta-2,4-diene-1,7-dioate isomerase (EC 4.1.1.68), encoded by ECP029894214_RS00400.
- 2-Oxohept-3-ene-1,7-dioate + H2O -> 2,4-Dihydroxyhept-2-enedioate in the cytosol. 2-oxo-hept-3-ene-1,7-dioate hydratase (EC 4.2.1.-), encoded by ECP029894214_RS00420.
- 2,4-Dihydroxyhept-2-enedioate -> Pyruvate + Succinic semialdehyde in the cytosol. 2,4-dihydroxyhept-2-ene-1,7-dioic acid aldolase (EC 4.1.2.52), encoded by ECP029894214_RS00425.
- 4-hydroxyphenylacetate + H+ + NADH + O2 -> (3,4-dihydroxyphenyl)acetate + H2O + NAD+ in the cytosol. 4-hydroxyphenylacetate,nadh[c]:oxygen oxidoreductase (3-hydroxylating) (EC 1.14.13.3), encoded by ECP029894214_RS00440.
- L-Arogenate + NAD+ <-> CO2 + NADH + L-tyrosine in the cytosol. Arogenate dehydrogenase (NAD+) (EC 1.3.1.43), encoded by 1116150.3.3196_10_23.peg.
- S-Adenosyl-L-methionine + NADPH + L-tyrosine <-> 5-Deoxyadenosine + H+ + Iminoglycine + L-methionine + NADP+ + p-Cresol in the cytosol. 2-iminoacetate synthase, encoded by 1116150.3.4697.peg.
- 2-Oxoglutarate + L-tyrosine <-> 3-(4-hydroxyphenyl)pyruvate + L-glutamate in the cytosol. Tyrosine Transaminase (EC 2.6.1.1, 2.6.1.5, 2.6.1.57, 2.6.1.9), encoded by 1116150.3.1421_21.peg or 1116150.3.2606_20.peg or 1116150.3.4767_16.peg or 1116150.3.5115_21.peg.
- 3-(4-hydroxyphenyl)pyruvate + O2 -> CO2 + homogentisate in the cytosol. 4-Hydroxyphenylpyruvate:Oxygen Oxidoreductase (EC 1.13.11.27), encoded by ECP029894214_RS01135.
- NAD+ + Prephenate -> 3-(4-hydroxyphenyl)pyruvate + CO2 + NADH in the cytosol. prephenate dehydrogenase (EC 1.3.1.12), encoded by 1116150.3.3196_10_23.peg.
- NADP+ + Prephenate -> 3-(4-hydroxyphenyl)pyruvate + CO2 + NADPH in the cytosol. PrephenateNADP+ oxidoreductase(decarboxylating) (EC 1.3.1.13), encoded by ECP029894214_RS09240.
- H2O + O2 + Tyramine -> (4-hydroxyphenyl)acetaldehyde + Hydrogen peroxide + Ammonium in the cytosol. Tyramine:Oxygen Oxidoreductase (Deaminating) (Flavin-Containing) (Cytosol) (EC 1.4.3.21, 1.4.3.4, 1.4.9.2, 1.4.99.4), encoded by ECP029894214_RS15180.